One subsystem of iPAE1146 (sybirg/S12_gem), a genome-scale metabolic model of Pseudomonas aeruginosa PAO1: 9 reactions and 10 genes.

- NADP + UDP-MurNAc <-> H+ + NADPH + UDP-N-acetylglucosamine enolpyruvate in the cytoplasm. UDP-N-acetylenolpyruvoylglucosamine reductase (EC 1.1.1.158), encoded by murB.
- Phosphoenolpyruvate + UDP-N-acetylglucosamine <-> H+ + Phosphate + UDP-N-acetylglucosamine enolpyruvate in the cytoplasm. UDP-N-acetylglucosamine 1-carboxyvinyltransferase (EC 2.5.1.7), encoded by murA.
- Acetyl-ACP + UDP-N-acetyl-D-mannosamine (2NAc3N) acid <-> ACP + UDP-N-acetyl-D-manosamine (2NAc3NAc) acid in the cytoplasm. UDP-N-acetyl-mannosamine (2NAc3N) acid acetylase, encoded by PA3157 or wbpD.
- H2O + N-Acetyl-D-glucosamine 6-phosphate <-> Acetate + D-Glucosamine phosphate in the cytoplasm. N-acetylglucosamine-6-phosphate deacetylase (EC 3.5.1.25), encoded by PA3758.
- D-Glucosamine1-phosphate <-> D-Glucosamine phosphate in the cytoplasm. phosphoglucosamine mutase (EC 5.4.2.10, 5.4.2.2), encoded by glmM.
- Acetyl-CoA + D-Glucosamine1-phosphate -> H+ + CoA + N-Acetyl-D-glucosamine1-phosphate in the cytoplasm. glucosamine-1-phosphate N-acetyltransferase (EC 2.3.1.157, 2.3.1.4), encoded by glmU.
- UTP + N-Acetyl-D-glucosamine1-phosphate <-> PPi + UDP-N-acetylglucosamine in the cytoplasm. UDP-N-acetylglucosamine diphosphorylase (EC 2.7.7.23), encoded by glmU.
- UDP-N-acetylglucosamine <-> UDP-N-acetyl-D-galactosamine in the cytoplasm. UDP-N-acetylglucosamine 4-epimerase (EC 5.1.3.7), encoded by wbpM.
- NAD + H+ + UDP-N-acetyl-D-galactosamine <-> NADH + H2O + UDP-N-acetyl fucosamine in the cytoplasm. UDP-N-acetyl fucosamine synthase, encoded by wbpB and wbpK.

Genes: wbpB, wbpK, murB, PA3157, wbpD, wbpM, PA3758, murA, glmM, glmU

Subsystem: Amino sugar and nucleotide sugar metabolism